Flavonoid biosynthesis in an organism or community that the file does not name
Subsystem of S64_minglc_871_04-11-2021 (andreas-wagner-uzh/community-assembly-2022), a genome-scale metabolic model of an organism or community that the file does not name. It holds 4 reactions.
The model file names no subsystems; reactions are grouped by the subsystem or pathway that their identifiers have in BiGG, VMH, KEGG or MetaCyc, so a group may be only a fragment of its pathway.

- 5-Deoxyleucopelargonidin → 2 H+ + Garbanzol in the cytosol. rxn07790, no gene assigned.
- NADPH + H+ + Aromadendrin → NADP + cis-3,4-Leucopelargonidin in the cytosol. cis-3,4-leucopelargonidin:NADP+ 4-oxidoreductase, no gene assigned.
- 3 Malonyl-CoA + 4-Coumaroyl-CoA → 4 CoA + 3 CO2 + Isosalipurpol in the cytosol. Malonyl-CoA:4-Coumaroyl-CoA malonyltransferase(cyclizing), no gene assigned.
- NADPH + H+ + Fustin → NADP + Fisetinin-3,4-diol in the cytosol. 5-deoxyleucocyanidin:NADP+ 4-oxidoreductase, no gene assigned.